AGORA2 Streptococcus mutans TCI 268: Glycine, serine, alanine, and threonine metabolism
Organism: Streptococcus mutans TCI 268
13 reactions and 24 genes.

- L-aspartate + ATP → 4-Phospho-L-aspartate + ADP in the cytosol. aspartate kinase, irreversible, encoded by KC3_RS0107635 or (KC3_RS0102885 or WP_002264207.1).
- L-Aspartate 4-semialdehyde + NADP+ + phosphate ⇌ 4-Phospho-L-aspartate + H+ + NADPH in the cytosol. aspartate-semialdehyde dehydrogenase (EC 1.2.1.11), encoded by (I6L88_RS04405 or KC3_RS0104280) or (KC3_RS0104280 or I6L88_RS04405).
- Choline + NAD+ → betaine aldehyde + H+ + NADH in the cytosol. choline dehydrogenase (EC 1.1.1.-, 1.1.1.1), encoded by KC3_RS0100605 or KC3_RS0108070.
- S-Aminomethyldihydrolipoylprotein + 5,6,7,8-Tetrahydrofolate → Dihydrolipolprotein + 5,10-Methylenetetrahydrofolate + Ammonium in the cytosol. glycine cleavage complex (EC 2.1.2.10), encoded by WP_002267558.1 or KC3_RS0100195.
- L-serine + 5,6,7,8-Tetrahydrofolate ⇌ Glycine + H2O + 5,10-Methylenetetrahydrofolate in the cytosol. Glycine Hydroxymethyltransferase, Reversible (EC 2.1.2.1), encoded by WP_019319695.1 or KC3_RS0104720.
- L-homoserine + NAD+ ⇌ L-Aspartate 4-semialdehyde + H+ + NADH in the cytosol. homoserine dehydrogenase (NADH) (EC 1.1.1.3), encoded by (KC3_RS0104170 or WP_019320673.1) or (WP_019320673.1 or KC3_RS0104170).
- L-homoserine + NADP+ ⇌ L-Aspartate 4-semialdehyde + H+ + NADPH in the cytosol. homoserine dehydrogenase (NADPH) (EC 1.1.1.3), encoded by (KC3_RS0104170 or WP_019320673.1) or (KC3_RS0104170 or WP_019320673.1).
- ATP + L-homoserine → ADP + H+ + O-phosphonato-L-homoserine(2-) in the cytosol. homoserine kinase (EC 2.7.1.39), encoded by KC3_RS0104175 or WP_019320674.1.
- H2O + O-phosphonato-L-homoserine(2-) → phosphate + L-threonine in the cytosol. Threonine Synthase (EC 4.2.3.1), encoded by WP_002271313.1 or KC3_RS0100305.
- L-threonine → 2-Oxobutanoate + Ammonium in the cytosol. L-Threonine Deaminase (EC 4.3.1.19), encoded by KC3_RS0100890 or WP_002262759.1.
- 3-Phospho-D-glycerate + NAD+ ⇌ 3-phosphonatooxypyruvate(3-) + H+ + NADH in the cytosol. 3-Phospho-D-glycerateNAD+ 2-oxidoreductase (EC 1.1.1.95), encoded by KC3_RS0107185 or WP_002265966.1.
- 3-phosphonatooxypyruvate(3-) + L-glutamate → 2-Oxoglutarate + O-Phospho-L-serine in the cytosol. Phosphoserine Transaminase (EC 2.6.1.52), encoded by KC3_RS0107205 or WP_002268999.1.
- H2O + O-Phospho-L-serine → phosphate + L-serine in the cytosol. Phosphoserine Phosphatase (L-Serine) (EC 3.1.3.3), encoded by KC3_RS0105550.